AGORA2 Alistipes indistinctus ERR2221377: Vitamin B6 metabolism
Organism: Alistipes indistinctus ERR2221377
10 reactions and 8 genes.

- D-Erythrose 4-phosphate + H2O + NAD+ ⇌ 4-Phospho-D-erythronate + 2 H+ + NADH in the cytosol. Erythrose 4-phosphate dehydrogenase (EC 1.2.1.72), encoded by ERR2221377.contigs.RAST.CDS.1089.
- 4-Phospho-D-erythronate + NAD+ ⇌ H+ + NADH + 2-Oxo-3-hydroxy-4-phosphobutanoate in the cytosol. Erythronate 4-phosphate (4per) dehydrogenase (EC 1.1.1.290), encoded by ERR2221377.contigs.RAST.CDS.909.
- L-glutamate + 2-Oxo-3-hydroxy-4-phosphobutanoate ⇌ 2-Oxoglutarate + O-Phospho-4-hydroxy-L-threonine in the cytosol. O-Phospho-4-hydroxy-L-threonine:2-oxoglutarate aminotransferase (EC 2.6.1.52), encoded by ERR2221377.contigs.RAST.CDS.1927.
- H2O + O-Phospho-4-hydroxy-L-threonine → 4-Hydroxy-L-threonine + phosphate in the cytosol. 4-Hydroxy-L-threonine synthase (EC 4.2.3.1), encoded by ERR2221377.contigs.RAST.CDS.927 or ERR2221377.contigs.RAST.CDS.2497.
- NAD+ + O-Phospho-4-hydroxy-L-threonine ⇌ 2-Amino-3-oxo-4-phosphonooxybutyrate + H+ + NADH in the cytosol. NAD-dependent threonine 4-phosphate dehydrogenase (EC 1.1.1.262), encoded by ERR2221377.contigs.RAST.CDS.987.
- 3-Amino-2-oxopropyl phosphate + 1-deoxy-D-xylulose 5-phosphate → 2 H2O + H+ + Pyridoxine 5-phosphate + phosphate in the cytosol. pyridoxine 5-phosphate synthase (EC 2.6.99.2), encoded by ERR2221377.contigs.RAST.CDS.2307.
- O2 + Pyridoxine 5-phosphate → Hydrogen peroxide + Pyridoxal 5-phosphate in the cytosol. Pyridoxine 5-Phosphate Oxidase (EC 1.4.3.5), encoded by ERR2221377.contigs.RAST.CDS.2356.
- NAD+ + Pyridoxine 5-phosphate → H+ + NADH + Pyridoxal 5-phosphate in the cytosol. pyridoxine 5-phosphate oxidase (anaerboic (EC 1.4.3.5), no gene assigned.
- Glyceraldehyde 3-phosphate + L-glutamine + D-ribulose 5-phosphate(2-) → L-glutamate + 3 H2O + H+ + phosphate + Pyridoxal 5-phosphate in the cytosol. Pyridoxine biosynthesis glutamine amidotransferase (EC 2.4.2.-), no gene assigned.
- H2O + O2 + Pyridoxamine 5-phosphate → Hydrogen peroxide + Ammonium + Pyridoxal 5-phosphate in the cytosol. Pyridoxamine 5-Phosphate Oxidase (EC 1.4.3.5), encoded by ERR2221377.contigs.RAST.CDS.2356.